One subsystem of lane122s000604_bin.2.o (franciscozorrilla/soil_auxo), a genome-scale metabolic model of an organism or community that the file does not name: 4 reactions and 6 genes.
The model file names no subsystems; reactions are grouped by the subsystem or pathway that their identifiers have in BiGG, VMH, KEGG or MetaCyc, so a group may be only a fragment of its pathway.

1. Fatty acid biosynthesis (n-C14:1)
   Dodecanoyl-ACP (n-C12:0ACP) + 2 H+ + Malonyl-[acyl-carrier protein] + NADPH → Acyl carrier protein + CO2 + H2O + NADP+ + Cis-tetradec-7-enoyl-[acyl-carrier protein] (n-C14:1)  (cytosol)
   Genes: k141_161365_flag_1_multi_2_0000_len_1510_2 or k141_48211_flag_1_multi_1_9531_len_2379_3

2. B-ketoacyl synthetase (octadecanoate), EC 2.3.1.41
   Acetyl-CoA + 23 H+ + 8 Malonyl CoA + 16 NADPH → 8 CO2 + 9 CoA + 7 H2O + 16 NADP+ + Octadecanoate (n-C18:0)  (cytosol)
   Genes: (k141_236866_flag_0_multi_1_8552_len_1854_2 and k141_236866_flag_0_multi_1_8552_len_1854_3 and k141_258632_flag_1_multi_1_2833_len_2375_2) or (k141_236866_flag_0_multi_1_8552_len_1854_2 and k141_236866_flag_0_multi_1_8552_len_1854_3 and k141_258632_flag_1_multi_1_2833_len_2375_2 and k141_541761_flag_0_multi_2_2250_len_4675_3)

3. B-ketoacyl synthetase (n-C18:1)
   Acetyl-CoA + 22 H+ + 8 Malonyl CoA + 15 NADPH → 8 CO2 + 9 CoA + 7 H2O + 15 NADP+ + Octadecenoate (n-C18:1)  (cytosol)
   Genes: (k141_236866_flag_0_multi_1_8552_len_1854_2 and k141_236866_flag_0_multi_1_8552_len_1854_3 and k141_258632_flag_1_multi_1_2833_len_2375_2) or (k141_236866_flag_0_multi_1_8552_len_1854_2 and k141_236866_flag_0_multi_1_8552_len_1854_3 and k141_258632_flag_1_multi_1_2833_len_2375_2 and k141_541761_flag_0_multi_2_2250_len_4675_3)

4. B-ketoacyl synthetase (n-C16:1)
   Acetyl-CoA + 19 H+ + 7 Malonyl CoA + 13 NADPH → 7 CO2 + 8 CoA + 6 H2O + Hexadecenoate (n-C16:1) + 13 NADP+  (cytosol)
   Genes: (k141_236866_flag_0_multi_1_8552_len_1854_2 and k141_236866_flag_0_multi_1_8552_len_1854_3 and k141_258632_flag_1_multi_1_2833_len_2375_2) or (k141_236866_flag_0_multi_1_8552_len_1854_2 and k141_236866_flag_0_multi_1_8552_len_1854_3 and k141_258632_flag_1_multi_1_2833_len_2375_2 and k141_541761_flag_0_multi_2_2250_len_4675_3)

Subsystem: Fatty acid synthesis